AGORA2 Escherichia coli O104 H4 str ON2010: Glutamate metabolism
Organism: Escherichia coli O104 H4 str ON2010
13 reactions and 20 genes.

1. D-Glutamate hydro-lyase (cyclizing)
   D-Glutamate ⇌ 5-Oxo-D-proline + H2O  (cytosol)
   Genes: O77_RS0114780

2. glutamate racemase, EC 5.1.1.3
   D-Glutamate ⇌ L-glutamate  (cytosol)
   Genes: 1136217.3.4437.peg

3. 4-aminobutyrate transaminase, EC 2.6.1.19
   4-Aminobutanoate + 2-Oxoglutarate ⇌ L-glutamate + Succinic semialdehyde  (cytosol)
   Genes: O77_RS0107790 or O77_RS0114985

4. L-Alanine Transaminase, EC 2.6.1.2
   2-Oxoglutarate + L-alanine ⇌ L-glutamate + Pyruvate  (cytosol)
   Genes: 1136217.3.2530.peg

5. ATP:L-glutamate 1-phosphotransferase
   ATP + L-glutamate + H+ ⇌ ADP + L-Glutamyl 1-phosphate  (cytosol)
   Genes: O77_RS0116420 or WP_000111269.1

6. Glutamine Synthetase, EC 6.3.1.2
   ATP + L-glutamate + Ammonium → ADP + L-glutamine + H+ + phosphate  (cytosol)
   Genes: 1136217.3.4329_18.peg

7. glutaminase, EC 1.4.1.13, 1.4.7.1, 3.5.1.2, 3.5.1.38, 4.3.3.6, 6.3.4.2, 6.3.5.2, 6.3.5.4, 6.3.5.5
   L-glutamine + H2O → L-glutamate + Ammonium  (cytosol)
   Genes: 1136217.3.1668.peg or 1136217.3.501.peg

8. Glutamate Decarboxylase, EC 4.1.1.15
   L-glutamate + H+ → 4-Aminobutanoate + CO2  (cytosol)
   Genes: WP_001295380.1 or WP_000978647.1

9. glutamate dehydrogenase (NADP), EC 1.4.1.4
   L-glutamate + H2O + NADP+ ⇌ 2-Oxoglutarate + H+ + NADPH + Ammonium  (cytosol)
   Genes: 1136217.3.1888_8.peg

10. L-Glutamate:NADP+ oxidoreductase (transaminating), EC 1.4.1.13
   2 L-glutamate + NADP+ ⇌ 2-Oxoglutarate + L-glutamine + H+ + NADPH  (cytosol)
   Genes: (O77_RS0114840 or O77_RS0118490) and (O77_RS0117005 or O77_RS0118485)

11. glutamate synthase (NADH2), EC 1.4.1.13
   2-Oxoglutarate + L-glutamine + H+ + NADH → 2 L-glutamate + NAD+  (cytosol)
   Genes: 1136217.3.3632_1.peg or 1136217.3.3633_2.peg

12. 1-pyrroline-5-carboxylate dehydrogenase, EC 1.5.1.12
   1-Pyrroline-5-carboxylate + 2 H2O + NAD+ → L-glutamate + H+ + NADH  (cytosol)
   Genes: O77_RS0106100

13. 1-pyrroline-5-carboxylate dehydrogenase, EC 1.5.1.12
   L-Glutamate 5-semialdehyde + H2O + NAD+ → L-glutamate + 2 H+ + NADH  (cytosol)
   Genes: O77_RS0106100

Genes: O77_RS0107790, O77_RS0114985, 1136217.3.2530.peg, O77_RS0116420, WP_000111269.1, 1136217.3.4329_18.peg, WP_001295380.1, WP_000978647.1, 1136217.3.1888_8.peg, O77_RS0114780, 1136217.3.1668.peg, 1136217.3.501.peg, O77_RS0114840, O77_RS0118490, O77_RS0117005, O77_RS0118485, 1136217.3.4437.peg, 1136217.3.3632_1.peg, 1136217.3.3633_2.peg, O77_RS0106100